# Nucleotide excision repair - Salmonella enterica subsp. enterica serovar Typhimurium DT104
KEGG pathway send03420
Organism: Salmonella enterica subsp. enterica serovar Typhimurium DT104 (Prokaryotes > Bacteria > Enterobacteria > Salmonella)
Genes are placed on KEGG's reference pathway by orthology. The organism may not use every step.
Class: Genetic Information Processing > Replication and repair

Genes:
mfd (DT104_11961): transcription-repair coupling factor (TrcF) [K03723; EC 5.6.2.4]
uvrA (DT104_42481): excision nuclease subunit A [K03701]
uvrB (DT104_08141): excision nuclease ABC subunit B [K03702]
uvrC (DT104_19581): UvrABC system protein C [K03703]
uvrD (DT104_39651): DNA helicase II [K03657; EC 5.6.2.4]
polA (DT104_40071): DNA polymerase I [K02335; EC 2.7.7.7]
DT104_37231: putative DNA ligase [K01972; EC 6.5.1.2]
ligA (DT104_24801): DNA ligase [K01972; EC 6.5.1.2]
